One subsystem of modelKMX_Glucoseoxidase (edkerk/pcSecYeastSpecies), a genome-scale metabolic model of an organism or community that the file does not name: 21477 reactions and 269 genes (part 88 of 103).
The model file names no subsystems; reactions are grouped by the subsystem or pathway that their identifiers have in BiGG, VMH, KEGG or MetaCyc, so a group may be only a fragment of its pathway.

reaction | equation | compartment | EC | gene rule | PMID
antiport: (S)-malate vs isocitrate,H+ [e]<=>[c] | (S)-malate [cytoplasm] + H+ [extracellular] + isocitrate [extracellular] => H+ [cytoplasm] + isocitrate [cytoplasm] + (S)-malate [extracellular] | several | - | KLMA_60531 | -
antiport: (S)-malate vs isocitrate,H+ [e]<=>[c] | H+ [cytoplasm] + isocitrate [cytoplasm] + (S)-malate [extracellular] => (S)-malate [cytoplasm] + H+ [extracellular] + isocitrate [extracellular] | several | - | KLMA_60531 | -
antiport: (S)-malate vs isocitrate,H+ [e]<=>[c] | (S)-malate [cytoplasm] + H+ [extracellular] + isocitrate [extracellular] => H+ [cytoplasm] + isocitrate [cytoplasm] + (S)-malate [extracellular] | several | - | KLMA_80106 | -
antiport: (S)-malate vs isocitrate,H+ [e]<=>[c] | H+ [cytoplasm] + isocitrate [cytoplasm] + (S)-malate [extracellular] => (S)-malate [cytoplasm] + H+ [extracellular] + isocitrate [extracellular] | several | - | KLMA_80106 | -
antiport: (S)-malate vs isocitrate,H+ [e]<=>[c] | (S)-malate [cytoplasm] + H+ [extracellular] + isocitrate [extracellular] => H+ [cytoplasm] + isocitrate [cytoplasm] + (S)-malate [extracellular] | several | - | KLMA_60041 | -
antiport: (S)-malate vs isocitrate,H+ [e]<=>[c] | H+ [cytoplasm] + isocitrate [cytoplasm] + (S)-malate [extracellular] => (S)-malate [cytoplasm] + H+ [extracellular] + isocitrate [extracellular] | several | - | KLMA_60041 | -
antiport: (S)-malate vs isocitrate,H+ [e]<=>[c] | (S)-malate [cytoplasm] + H+ [extracellular] + isocitrate [extracellular] => H+ [cytoplasm] + isocitrate [cytoplasm] + (S)-malate [extracellular] | several | - | KLMA_30093 | -
antiport: (S)-malate vs isocitrate,H+ [e]<=>[c] | H+ [cytoplasm] + isocitrate [cytoplasm] + (S)-malate [extracellular] => (S)-malate [cytoplasm] + H+ [extracellular] + isocitrate [extracellular] | several | - | KLMA_30093 | -
antiport: (S)-malate vs isocitrate,H+ [e]<=>[c] | (S)-malate [cytoplasm] + H+ [extracellular] + isocitrate [extracellular] => H+ [cytoplasm] + isocitrate [cytoplasm] + (S)-malate [extracellular] | several | - | KLMA_20795 | -
antiport: (S)-malate vs isocitrate,H+ [e]<=>[c] | H+ [cytoplasm] + isocitrate [cytoplasm] + (S)-malate [extracellular] => (S)-malate [cytoplasm] + H+ [extracellular] + isocitrate [extracellular] | several | - | KLMA_20795 | -
antiport: (S)-malate vs isocitrate,H+ [e]<=>[c] | (S)-malate [cytoplasm] + H+ [extracellular] + isocitrate [extracellular] => H+ [cytoplasm] + isocitrate [cytoplasm] + (S)-malate [extracellular] | several | - | KLMA_20485 | -
antiport: (S)-malate vs isocitrate,H+ [e]<=>[c] | H+ [cytoplasm] + isocitrate [cytoplasm] + (S)-malate [extracellular] => (S)-malate [cytoplasm] + H+ [extracellular] + isocitrate [extracellular] | several | - | KLMA_20485 | -
antiport: (S)-malate vs isocitrate,H+ [e]<=>[c] | (S)-malate [cytoplasm] + H+ [extracellular] + isocitrate [extracellular] => H+ [cytoplasm] + isocitrate [cytoplasm] + (S)-malate [extracellular] | several | - | KLMA_20592 | -
antiport: (S)-malate vs isocitrate,H+ [e]<=>[c] | H+ [cytoplasm] + isocitrate [cytoplasm] + (S)-malate [extracellular] => (S)-malate [cytoplasm] + H+ [extracellular] + isocitrate [extracellular] | several | - | KLMA_20592 | -
antiport: (S)-malate vs isocitrate,H+ [e]<=>[c] | (S)-malate [cytoplasm] + H+ [extracellular] + isocitrate [extracellular] => H+ [cytoplasm] + isocitrate [cytoplasm] + (S)-malate [extracellular] | several | - | KLMA_50433 | -
antiport: (S)-malate vs isocitrate,H+ [e]<=>[c] | H+ [cytoplasm] + isocitrate [cytoplasm] + (S)-malate [extracellular] => (S)-malate [cytoplasm] + H+ [extracellular] + isocitrate [extracellular] | several | - | KLMA_50433 | -
antiport: (S)-malate vs phosphate [c]<=>[e] | (S)-malate [cytoplasm] + phosphate [extracellular] => phosphate [cytoplasm] + (S)-malate [extracellular] | several | - | KLMA_60531 | -
antiport: (S)-malate vs phosphate [c]<=>[e] | phosphate [cytoplasm] + (S)-malate [extracellular] => (S)-malate [cytoplasm] + phosphate [extracellular] | several | - | KLMA_60531 | -
antiport: (S)-malate vs phosphate [c]<=>[e] | (S)-malate [cytoplasm] + phosphate [extracellular] => phosphate [cytoplasm] + (S)-malate [extracellular] | several | - | KLMA_30093 | -
antiport: (S)-malate vs phosphate [c]<=>[e] | phosphate [cytoplasm] + (S)-malate [extracellular] => (S)-malate [cytoplasm] + phosphate [extracellular] | several | - | KLMA_30093 | -
antiport: (S)-malate vs phosphate [c]<=>[e] | (S)-malate [cytoplasm] + phosphate [extracellular] => phosphate [cytoplasm] + (S)-malate [extracellular] | several | - | KLMA_20795 | -
antiport: (S)-malate vs phosphate [c]<=>[e] | phosphate [cytoplasm] + (S)-malate [extracellular] => (S)-malate [cytoplasm] + phosphate [extracellular] | several | - | KLMA_20795 | -
antiport: (S)-malate vs phosphate [c]<=>[e] | (S)-malate [cytoplasm] + phosphate [extracellular] => phosphate [cytoplasm] + (S)-malate [extracellular] | several | - | KLMA_20485 | -
antiport: (S)-malate vs phosphate [c]<=>[e] | phosphate [cytoplasm] + (S)-malate [extracellular] => (S)-malate [cytoplasm] + phosphate [extracellular] | several | - | KLMA_20485 | -
antiport: (S)-malate vs phosphate [c]<=>[e] | (S)-malate [cytoplasm] + phosphate [extracellular] => phosphate [cytoplasm] + (S)-malate [extracellular] | several | - | KLMA_50433 | -
antiport: (S)-malate vs phosphate [c]<=>[e] | phosphate [cytoplasm] + (S)-malate [extracellular] => (S)-malate [cytoplasm] + phosphate [extracellular] | several | - | KLMA_50433 | -
antiport: (S)-malate vs phosphate [m]<=>[c] | (S)-malate [cytoplasm] + phosphate [mitochondrion] => phosphate [cytoplasm] + (S)-malate [mitochondrion] | several | - | KLMA_60531 | -
antiport: (S)-malate vs phosphate [m]<=>[c] | phosphate [cytoplasm] + (S)-malate [mitochondrion] => (S)-malate [cytoplasm] + phosphate [mitochondrion] | several | - | KLMA_60531 | -
antiport: (S)-malate vs phosphate [m]<=>[c] | (S)-malate [cytoplasm] + phosphate [mitochondrion] => phosphate [cytoplasm] + (S)-malate [mitochondrion] | several | - | KLMA_30093 | -
antiport: (S)-malate vs phosphate [m]<=>[c] | phosphate [cytoplasm] + (S)-malate [mitochondrion] => (S)-malate [cytoplasm] + phosphate [mitochondrion] | several | - | KLMA_30093 | -
antiport: (S)-malate vs phosphate [m]<=>[c] | (S)-malate [cytoplasm] + phosphate [mitochondrion] => phosphate [cytoplasm] + (S)-malate [mitochondrion] | several | - | KLMA_20795 | -
antiport: (S)-malate vs phosphate [m]<=>[c] | phosphate [cytoplasm] + (S)-malate [mitochondrion] => (S)-malate [cytoplasm] + phosphate [mitochondrion] | several | - | KLMA_20795 | -
antiport: (S)-malate vs phosphate [m]<=>[c] | (S)-malate [cytoplasm] + phosphate [mitochondrion] => phosphate [cytoplasm] + (S)-malate [mitochondrion] | several | - | KLMA_20485 | -
antiport: (S)-malate vs phosphate [m]<=>[c] | phosphate [cytoplasm] + (S)-malate [mitochondrion] => (S)-malate [cytoplasm] + phosphate [mitochondrion] | several | - | KLMA_20485 | -
antiport: (S)-malate vs phosphate [m]<=>[c] | (S)-malate [cytoplasm] + phosphate [mitochondrion] => phosphate [cytoplasm] + (S)-malate [mitochondrion] | several | - | KLMA_50433 | -
antiport: (S)-malate vs phosphate [m]<=>[c] | phosphate [cytoplasm] + (S)-malate [mitochondrion] => (S)-malate [cytoplasm] + phosphate [mitochondrion] | several | - | KLMA_50433 | -
diffusion: (S)-malate [c]<=>[e] | (S)-malate [cytoplasm] => (S)-malate [extracellular] | several | - | KLMA_20691 | -
diffusion: (S)-malate [c]<=>[e] | (S)-malate [extracellular] => (S)-malate [cytoplasm] | several | - | KLMA_20691 | -
diffusion: (S)-malate [c]<=>[e] | (S)-malate [cytoplasm] => (S)-malate [extracellular] | several | - | KLMA_60040 | -
diffusion: (S)-malate [c]<=>[e] | (S)-malate [extracellular] => (S)-malate [cytoplasm] | several | - | KLMA_60040 | -
diffusion: (S)-malate [c]<=>[e] | (S)-malate [cytoplasm] => (S)-malate [extracellular] | several | - | KLMA_20459 | -
diffusion: (S)-malate [c]<=>[e] | (S)-malate [extracellular] => (S)-malate [cytoplasm] | several | - | KLMA_20459 | -
diffusion: (S)-malate [c]<=>[e] | (S)-malate [cytoplasm] => (S)-malate [extracellular] | several | - | KLMA_80367 | -
diffusion: (S)-malate [c]<=>[e] | (S)-malate [extracellular] => (S)-malate [cytoplasm] | several | - | KLMA_80367 | -
diffusion: (S)-malate [c]<=>[e] | (S)-malate [cytoplasm] => (S)-malate [extracellular] | several | - | KLMA_50592 | -
diffusion: (S)-malate [c]<=>[e] | (S)-malate [extracellular] => (S)-malate [cytoplasm] | several | - | KLMA_50592 | -
diffusion: (S)-malate [c]<=>[e] | (S)-malate [cytoplasm] => (S)-malate [extracellular] | several | - | KLMA_10712 | -
diffusion: (S)-malate [c]<=>[e] | (S)-malate [extracellular] => (S)-malate [cytoplasm] | several | - | KLMA_10712 | -
diffusion: (S)-malate [c]<=>[e] | (S)-malate [cytoplasm] => (S)-malate [extracellular] | several | - | KLMA_50274 | -
diffusion: (S)-malate [c]<=>[e] | (S)-malate [extracellular] => (S)-malate [cytoplasm] | several | - | KLMA_50274 | -
antiport: H+ vs isocitrate [c]<=>[e] | H+ [cytoplasm] + isocitrate [extracellular] => isocitrate [cytoplasm] + H+ [extracellular] | several | - | KLMA_30093 | -
antiport: H+ vs isocitrate [c]<=>[e] | isocitrate [cytoplasm] + H+ [extracellular] => H+ [cytoplasm] + isocitrate [extracellular] | several | - | KLMA_30093 | -
antiport: H+ vs isocitrate [c]<=>[e] | H+ [cytoplasm] + isocitrate [extracellular] => isocitrate [cytoplasm] + H+ [extracellular] | several | - | KLMA_20795 | -
antiport: H+ vs isocitrate [c]<=>[e] | isocitrate [cytoplasm] + H+ [extracellular] => H+ [cytoplasm] + isocitrate [extracellular] | several | - | KLMA_20795 | -
antiport: H+ vs isocitrate [c]<=>[e] | H+ [cytoplasm] + isocitrate [extracellular] => isocitrate [cytoplasm] + H+ [extracellular] | several | - | KLMA_80068 | -
antiport: H+ vs isocitrate [c]<=>[e] | isocitrate [cytoplasm] + H+ [extracellular] => H+ [cytoplasm] + isocitrate [extracellular] | several | - | KLMA_80068 | -
antiport: H+, isocitrate vs phosphoenolpyruvate [e]<=>[c] | phosphoenolpyruvate [cytoplasm] + H+ [extracellular] + isocitrate [extracellular] => H+ [cytoplasm] + isocitrate [cytoplasm] + phosphoenolpyruvate [extracellular] | several | - | KLMA_80068 | -
antiport: H+, isocitrate vs phosphoenolpyruvate [e]<=>[c] | H+ [cytoplasm] + isocitrate [cytoplasm] + phosphoenolpyruvate [extracellular] => phosphoenolpyruvate [cytoplasm] + H+ [extracellular] + isocitrate [extracellular] | several | - | KLMA_80068 | -
antiport: citrate, H+ vs phosphoenolpyruvate [e]<=>[c] | phosphoenolpyruvate [cytoplasm] + H+ [extracellular] + citrate [extracellular] => H+ [cytoplasm] + citrate [cytoplasm] + phosphoenolpyruvate [extracellular] | several | - | KLMA_80068 | -
antiport: citrate vs H+ [e]<=>[c] | citrate [cytoplasm] + H+ [extracellular] => H+ [cytoplasm] + citrate [extracellular] | several | - | KLMA_70354 | -
symport: citrate, H+ [e]=>[c] | H+ [extracellular] + citrate [extracellular] => H+ [cytoplasm] + citrate [cytoplasm] | several | - | KLMA_40419 | -
antiport: citrate vs H+ [e]<=>[c] | citrate [cytoplasm] + H+ [extracellular] => H+ [cytoplasm] + citrate [extracellular] | several | - | KLMA_60531 | -
antiport: citrate vs H+ [e]<=>[c] | H+ [cytoplasm] + citrate [extracellular] => citrate [cytoplasm] + H+ [extracellular] | several | - | KLMA_70354 | -
antiport: citrate vs H+ [e]<=>[c] | citrate [cytoplasm] + H+ [extracellular] => H+ [cytoplasm] + citrate [extracellular] | several | - | KLMA_60041 | -
antiport: citrate vs H+ [e]<=>[c] | H+ [cytoplasm] + citrate [extracellular] => citrate [cytoplasm] + H+ [extracellular] | several | - | KLMA_60531 | -
antiport: citrate vs H+ [e]<=>[c] | citrate [cytoplasm] + H+ [extracellular] => H+ [cytoplasm] + citrate [extracellular] | several | - | KLMA_30093 | -
antiport: citrate vs H+ [e]<=>[c] | H+ [cytoplasm] + citrate [extracellular] => citrate [cytoplasm] + H+ [extracellular] | several | - | KLMA_60041 | -
antiport: citrate vs H+ [e]<=>[c] | citrate [cytoplasm] + H+ [extracellular] => H+ [cytoplasm] + citrate [extracellular] | several | - | KLMA_20795 | -
antiport: citrate vs H+ [e]<=>[c] | H+ [cytoplasm] + citrate [extracellular] => citrate [cytoplasm] + H+ [extracellular] | several | - | KLMA_30093 | -
antiport: citrate vs H+ [e]<=>[c] | citrate [cytoplasm] + H+ [extracellular] => H+ [cytoplasm] + citrate [extracellular] | several | - | KLMA_20485 | -
antiport: citrate vs H+ [e]<=>[c] | H+ [cytoplasm] + citrate [extracellular] => citrate [cytoplasm] + H+ [extracellular] | several | - | KLMA_20795 | -
antiport: citrate vs H+ [e]<=>[c] | citrate [cytoplasm] + H+ [extracellular] => H+ [cytoplasm] + citrate [extracellular] | several | - | KLMA_50433 | -
antiport: citrate vs H+ [e]<=>[c] | H+ [cytoplasm] + citrate [extracellular] => citrate [cytoplasm] + H+ [extracellular] | several | - | KLMA_20485 | -
antiport: citrate vs H+ [e]<=>[c] | citrate [cytoplasm] + H+ [extracellular] => H+ [cytoplasm] + citrate [extracellular] | several | - | KLMA_80068 | -
antiport: citrate vs H+ [e]<=>[c] | H+ [cytoplasm] + citrate [extracellular] => citrate [cytoplasm] + H+ [extracellular] | several | - | KLMA_50433 | -
antiport: citrate, H+ vs phosphoenolpyruvate [e]<=>[c] | H+ [cytoplasm] + citrate [cytoplasm] + phosphoenolpyruvate [extracellular] => phosphoenolpyruvate [cytoplasm] + H+ [extracellular] + citrate [extracellular] | several | - | KLMA_80068 | -
antiport: citrate vs H+ [e]<=>[c] | H+ [cytoplasm] + citrate [extracellular] => citrate [cytoplasm] + H+ [extracellular] | several | - | KLMA_80068 | -
antiport: citrate, H+ vs phosphoenolpyruvate [e]<=>[c] | H+ [cytoplasm] + citrate [cytoplasm] + phosphoenolpyruvate [extracellular] => phosphoenolpyruvate [cytoplasm] + H+ [extracellular] + citrate [extracellular] | several | - | KLMA_70354 | -
antiport: citrate, H+ vs phosphoenolpyruvate [e]<=>[c] | phosphoenolpyruvate [cytoplasm] + H+ [extracellular] + citrate [extracellular] => H+ [cytoplasm] + citrate [cytoplasm] + phosphoenolpyruvate [extracellular] | several | - | KLMA_70354 | -
antiport: citrate, H+ vs phosphoenolpyruvate [e]<=>[c] | H+ [cytoplasm] + citrate [cytoplasm] + phosphoenolpyruvate [extracellular] => phosphoenolpyruvate [cytoplasm] + H+ [extracellular] + citrate [extracellular] | several | - | KLMA_60531 | -
antiport: citrate, H+ vs phosphoenolpyruvate [e]<=>[c] | phosphoenolpyruvate [cytoplasm] + H+ [extracellular] + citrate [extracellular] => H+ [cytoplasm] + citrate [cytoplasm] + phosphoenolpyruvate [extracellular] | several | - | KLMA_60531 | -
antiport: citrate, H+ vs phosphoenolpyruvate [e]<=>[c] | H+ [cytoplasm] + citrate [cytoplasm] + phosphoenolpyruvate [extracellular] => phosphoenolpyruvate [cytoplasm] + H+ [extracellular] + citrate [extracellular] | several | - | KLMA_80106 | -
antiport: citrate, H+ vs phosphoenolpyruvate [e]<=>[c] | phosphoenolpyruvate [cytoplasm] + H+ [extracellular] + citrate [extracellular] => H+ [cytoplasm] + citrate [cytoplasm] + phosphoenolpyruvate [extracellular] | several | - | KLMA_80106 | -
antiport: citrate, H+ vs phosphoenolpyruvate [e]<=>[c] | H+ [cytoplasm] + citrate [cytoplasm] + phosphoenolpyruvate [extracellular] => phosphoenolpyruvate [cytoplasm] + H+ [extracellular] + citrate [extracellular] | several | - | KLMA_60041 | -
antiport: citrate, H+ vs phosphoenolpyruvate [e]<=>[c] | phosphoenolpyruvate [cytoplasm] + H+ [extracellular] + citrate [extracellular] => H+ [cytoplasm] + citrate [cytoplasm] + phosphoenolpyruvate [extracellular] | several | - | KLMA_60041 | -
antiport: citrate, H+ vs phosphoenolpyruvate [e]<=>[c] | H+ [cytoplasm] + citrate [cytoplasm] + phosphoenolpyruvate [extracellular] => phosphoenolpyruvate [cytoplasm] + H+ [extracellular] + citrate [extracellular] | several | - | KLMA_30093 | -
antiport: citrate, H+ vs phosphoenolpyruvate [e]<=>[c] | phosphoenolpyruvate [cytoplasm] + H+ [extracellular] + citrate [extracellular] => H+ [cytoplasm] + citrate [cytoplasm] + phosphoenolpyruvate [extracellular] | several | - | KLMA_30093 | -
antiport: citrate, H+ vs phosphoenolpyruvate [e]<=>[c] | H+ [cytoplasm] + citrate [cytoplasm] + phosphoenolpyruvate [extracellular] => phosphoenolpyruvate [cytoplasm] + H+ [extracellular] + citrate [extracellular] | several | - | KLMA_20795 | -
antiport: citrate, H+ vs phosphoenolpyruvate [e]<=>[c] | phosphoenolpyruvate [cytoplasm] + H+ [extracellular] + citrate [extracellular] => H+ [cytoplasm] + citrate [cytoplasm] + phosphoenolpyruvate [extracellular] | several | - | KLMA_20795 | -
antiport: citrate, H+ vs phosphoenolpyruvate [e]<=>[c] | H+ [cytoplasm] + citrate [cytoplasm] + phosphoenolpyruvate [extracellular] => phosphoenolpyruvate [cytoplasm] + H+ [extracellular] + citrate [extracellular] | several | - | KLMA_20485 | -
antiport: citrate, H+ vs phosphoenolpyruvate [e]<=>[c] | phosphoenolpyruvate [cytoplasm] + H+ [extracellular] + citrate [extracellular] => H+ [cytoplasm] + citrate [cytoplasm] + phosphoenolpyruvate [extracellular] | several | - | KLMA_20485 | -
antiport: citrate, H+ vs phosphoenolpyruvate [e]<=>[c] | H+ [cytoplasm] + citrate [cytoplasm] + phosphoenolpyruvate [extracellular] => phosphoenolpyruvate [cytoplasm] + H+ [extracellular] + citrate [extracellular] | several | - | KLMA_20592 | -
antiport: citrate, H+ vs phosphoenolpyruvate [e]<=>[c] | phosphoenolpyruvate [cytoplasm] + H+ [extracellular] + citrate [extracellular] => H+ [cytoplasm] + citrate [cytoplasm] + phosphoenolpyruvate [extracellular] | several | - | KLMA_20592 | -
antiport: citrate, H+ vs phosphoenolpyruvate [e]<=>[c] | H+ [cytoplasm] + citrate [cytoplasm] + phosphoenolpyruvate [extracellular] => phosphoenolpyruvate [cytoplasm] + H+ [extracellular] + citrate [extracellular] | several | - | KLMA_50433 | -
antiport: citrate, H+ vs phosphoenolpyruvate [e]<=>[c] | phosphoenolpyruvate [cytoplasm] + H+ [extracellular] + citrate [extracellular] => H+ [cytoplasm] + citrate [cytoplasm] + phosphoenolpyruvate [extracellular] | several | - | KLMA_50433 | -
antiport: citrate, H+ vs succinate [e]<=>[c] | H+ [cytoplasm] + citrate [cytoplasm] + succinate [extracellular] => succinate [cytoplasm] + H+ [extracellular] + citrate [extracellular] | several | - | KLMA_80068 | -
antiport: citrate, H+ vs succinate [e]<=>[c] | succinate [cytoplasm] + H+ [extracellular] + citrate [extracellular] => H+ [cytoplasm] + citrate [cytoplasm] + succinate [extracellular] | several | - | KLMA_80068 | -
antiport: citrate, H+ vs succinate [e]<=>[c] | H+ [cytoplasm] + citrate [cytoplasm] + succinate [extracellular] => succinate [cytoplasm] + H+ [extracellular] + citrate [extracellular] | several | - | KLMA_70354 | -
antiport: citrate, H+ vs succinate [e]<=>[c] | succinate [cytoplasm] + H+ [extracellular] + citrate [extracellular] => H+ [cytoplasm] + citrate [cytoplasm] + succinate [extracellular] | several | - | KLMA_70354 | -
antiport: citrate, H+ vs succinate [e]<=>[c] | H+ [cytoplasm] + citrate [cytoplasm] + succinate [extracellular] => succinate [cytoplasm] + H+ [extracellular] + citrate [extracellular] | several | - | KLMA_60531 | -
antiport: citrate, H+ vs succinate [e]<=>[c] | succinate [cytoplasm] + H+ [extracellular] + citrate [extracellular] => H+ [cytoplasm] + citrate [cytoplasm] + succinate [extracellular] | several | - | KLMA_60531 | -
antiport: citrate, H+ vs succinate [e]<=>[c] | H+ [cytoplasm] + citrate [cytoplasm] + succinate [extracellular] => succinate [cytoplasm] + H+ [extracellular] + citrate [extracellular] | several | - | KLMA_80106 | -
antiport: citrate, H+ vs succinate [e]<=>[c] | succinate [cytoplasm] + H+ [extracellular] + citrate [extracellular] => H+ [cytoplasm] + citrate [cytoplasm] + succinate [extracellular] | several | - | KLMA_80106 | -
antiport: citrate, H+ vs succinate [e]<=>[c] | H+ [cytoplasm] + citrate [cytoplasm] + succinate [extracellular] => succinate [cytoplasm] + H+ [extracellular] + citrate [extracellular] | several | - | KLMA_60041 | -
antiport: citrate, H+ vs succinate [e]<=>[c] | succinate [cytoplasm] + H+ [extracellular] + citrate [extracellular] => H+ [cytoplasm] + citrate [cytoplasm] + succinate [extracellular] | several | - | KLMA_60041 | -
antiport: citrate, H+ vs succinate [e]<=>[c] | H+ [cytoplasm] + citrate [cytoplasm] + succinate [extracellular] => succinate [cytoplasm] + H+ [extracellular] + citrate [extracellular] | several | - | KLMA_30093 | -
antiport: citrate, H+ vs succinate [e]<=>[c] | succinate [cytoplasm] + H+ [extracellular] + citrate [extracellular] => H+ [cytoplasm] + citrate [cytoplasm] + succinate [extracellular] | several | - | KLMA_30093 | -
antiport: citrate, H+ vs succinate [e]<=>[c] | H+ [cytoplasm] + citrate [cytoplasm] + succinate [extracellular] => succinate [cytoplasm] + H+ [extracellular] + citrate [extracellular] | several | - | KLMA_20795 | -
antiport: citrate, H+ vs succinate [e]<=>[c] | succinate [cytoplasm] + H+ [extracellular] + citrate [extracellular] => H+ [cytoplasm] + citrate [cytoplasm] + succinate [extracellular] | several | - | KLMA_20795 | -
antiport: citrate, H+ vs succinate [e]<=>[c] | H+ [cytoplasm] + citrate [cytoplasm] + succinate [extracellular] => succinate [cytoplasm] + H+ [extracellular] + citrate [extracellular] | several | - | KLMA_20485 | -
antiport: citrate, H+ vs succinate [e]<=>[c] | succinate [cytoplasm] + H+ [extracellular] + citrate [extracellular] => H+ [cytoplasm] + citrate [cytoplasm] + succinate [extracellular] | several | - | KLMA_20485 | -
antiport: citrate, H+ vs succinate [e]<=>[c] | H+ [cytoplasm] + citrate [cytoplasm] + succinate [extracellular] => succinate [cytoplasm] + H+ [extracellular] + citrate [extracellular] | several | - | KLMA_20592 | -
antiport: citrate, H+ vs succinate [e]<=>[c] | succinate [cytoplasm] + H+ [extracellular] + citrate [extracellular] => H+ [cytoplasm] + citrate [cytoplasm] + succinate [extracellular] | several | - | KLMA_20592 | -
antiport: citrate, H+ vs succinate [e]<=>[c] | H+ [cytoplasm] + citrate [cytoplasm] + succinate [extracellular] => succinate [cytoplasm] + H+ [extracellular] + citrate [extracellular] | several | - | KLMA_50433 | -
antiport: citrate, H+ vs succinate [e]<=>[c] | succinate [cytoplasm] + H+ [extracellular] + citrate [extracellular] => H+ [cytoplasm] + citrate [cytoplasm] + succinate [extracellular] | several | - | KLMA_50433 | -
diffusion: citrate [m]<=>[c] | citrate [cytoplasm] => citrate [mitochondrion] | several | - | KLMA_60040 | -
diffusion: citrate [m]<=>[c] | citrate [mitochondrion] => citrate [cytoplasm] | several | - | KLMA_60040 | -
diffusion: citrate, H+ [e]<=>[c] | citrate [cytoplasm] => citrate [extracellular] | several | - | KLMA_20691 | -
diffusion: citrate, H+ [e]<=>[c] | citrate [extracellular] => citrate [cytoplasm] | several | - | KLMA_20691 | -
diffusion: citrate, H+ [e]<=>[c] | citrate [cytoplasm] => citrate [extracellular] | several | - | KLMA_60040 | -
diffusion: citrate, H+ [e]<=>[c] | citrate [extracellular] => citrate [cytoplasm] | several | - | KLMA_60040 | -
diffusion: citrate, H+ [e]<=>[c] | citrate [cytoplasm] => citrate [extracellular] | several | - | KLMA_20459 | -
diffusion: citrate, H+ [e]<=>[c] | citrate [extracellular] => citrate [cytoplasm] | several | - | KLMA_20459 | -
diffusion: citrate, H+ [e]<=>[c] | citrate [cytoplasm] => citrate [extracellular] | several | - | KLMA_80367 | -
diffusion: citrate, H+ [e]<=>[c] | citrate [extracellular] => citrate [cytoplasm] | several | - | KLMA_80367 | -
diffusion: citrate, H+ [e]<=>[c] | citrate [cytoplasm] => citrate [extracellular] | several | - | KLMA_50592 | -
diffusion: citrate, H+ [e]<=>[c] | citrate [extracellular] => citrate [cytoplasm] | several | - | KLMA_50592 | -
diffusion: citrate, H+ [e]<=>[c] | citrate [cytoplasm] => citrate [extracellular] | several | - | KLMA_10712 | -
diffusion: citrate, H+ [e]<=>[c] | citrate [extracellular] => citrate [cytoplasm] | several | - | KLMA_10712 | -
diffusion: citrate, H+ [e]<=>[c] | citrate [cytoplasm] => citrate [extracellular] | several | - | KLMA_50274 | -
diffusion: citrate, H+ [e]<=>[c] | citrate [extracellular] => citrate [cytoplasm] | several | - | KLMA_50274 | -
diffusion: citrate [m]=>[c] | citrate [mitochondrion] => citrate [cytoplasm] | several | - | KLMA_30208 | -
symport: 2-oxoglutarate, succinate [e]<=>[c] | 2-oxoglutarate [cytoplasm] + succinate [extracellular] => succinate [cytoplasm] + 2-oxoglutarate [extracellular] | several | - | KLMA_30093 | -
symport: 2-oxoglutarate, fumarate [e]<=>[c] | fumarate [cytoplasm] + 2-oxoglutarate [extracellular] => 2-oxoglutarate [cytoplasm] + fumarate [extracellular] | several | - | KLMA_30093 | -
symport: 2-oxoglutarate, fumarate [e]<=>[c] | 2-oxoglutarate [cytoplasm] + fumarate [extracellular] => fumarate [cytoplasm] + 2-oxoglutarate [extracellular] | several | - | KLMA_30093 | -
symport: 2-oxoglutarate, fumarate [e]<=>[c] | fumarate [cytoplasm] + 2-oxoglutarate [extracellular] => 2-oxoglutarate [cytoplasm] + fumarate [extracellular] | several | - | KLMA_20795 | -
symport: 2-oxoglutarate, fumarate [e]<=>[c] | 2-oxoglutarate [cytoplasm] + fumarate [extracellular] => fumarate [cytoplasm] + 2-oxoglutarate [extracellular] | several | - | KLMA_20795 | -
symport: 2-oxoglutarate, oxaloacetate [e]<=>[c] | oxaloacetate [cytoplasm] + 2-oxoglutarate [extracellular] => 2-oxoglutarate [cytoplasm] + oxaloacetate [extracellular] | several | - | KLMA_30093 | -
symport: 2-oxoglutarate, oxaloacetate [e]<=>[c] | 2-oxoglutarate [cytoplasm] + oxaloacetate [extracellular] => oxaloacetate [cytoplasm] + 2-oxoglutarate [extracellular] | several | - | KLMA_30093 | -
symport: 2-oxoglutarate, oxaloacetate [e]<=>[c] | oxaloacetate [cytoplasm] + 2-oxoglutarate [extracellular] => 2-oxoglutarate [cytoplasm] + oxaloacetate [extracellular] | several | - | KLMA_20795 | -
symport: 2-oxoglutarate, oxaloacetate [e]<=>[c] | 2-oxoglutarate [cytoplasm] + oxaloacetate [extracellular] => oxaloacetate [cytoplasm] + 2-oxoglutarate [extracellular] | several | - | KLMA_20795 | -
symport: 2-oxoglutarate, succinate [e]<=>[c] | succinate [cytoplasm] + 2-oxoglutarate [extracellular] => 2-oxoglutarate [cytoplasm] + succinate [extracellular] | several | - | KLMA_30093 | -
symport: 2-oxoglutarate, succinate [e]<=>[c] | 2-oxoglutarate [cytoplasm] + succinate [extracellular] => succinate [cytoplasm] + 2-oxoglutarate [extracellular] | several | - | KLMA_20795 | -
symport: 2-oxoglutarate, succinate [e]<=>[c] | succinate [cytoplasm] + 2-oxoglutarate [extracellular] => 2-oxoglutarate [cytoplasm] + succinate [extracellular] | several | - | KLMA_20795 | -
antiport: 2-oxoglutarate vs H+ [e]<=>[c] | 2-oxoglutarate [cytoplasm] + H+ [extracellular] => H+ [cytoplasm] + 2-oxoglutarate [extracellular] | several | - | KLMA_70354 | -
antiport: 2-oxoglutarate vs H+ [e]<=>[c] | H+ [cytoplasm] + 2-oxoglutarate [extracellular] => 2-oxoglutarate [cytoplasm] + H+ [extracellular] | several | - | KLMA_70354 | -
antiport: 2-oxoglutarate vs H+ [e]<=>[c] | 2-oxoglutarate [cytoplasm] + H+ [extracellular] => H+ [cytoplasm] + 2-oxoglutarate [extracellular] | several | - | KLMA_60531 | -
antiport: 2-oxoglutarate vs H+ [e]<=>[c] | H+ [cytoplasm] + 2-oxoglutarate [extracellular] => 2-oxoglutarate [cytoplasm] + H+ [extracellular] | several | - | KLMA_60531 | -
antiport: 2-oxoglutarate vs H+ [e]<=>[c] | 2-oxoglutarate [cytoplasm] + H+ [extracellular] => H+ [cytoplasm] + 2-oxoglutarate [extracellular] | several | - | KLMA_60041 | -
antiport: 2-oxoglutarate vs H+ [e]<=>[c] | H+ [cytoplasm] + 2-oxoglutarate [extracellular] => 2-oxoglutarate [cytoplasm] + H+ [extracellular] | several | - | KLMA_60041 | -
antiport: 2-oxoglutarate vs H+ [e]<=>[c] | 2-oxoglutarate [cytoplasm] + H+ [extracellular] => H+ [cytoplasm] + 2-oxoglutarate [extracellular] | several | - | KLMA_30093 | -
antiport: 2-oxoglutarate vs H+ [e]<=>[c] | H+ [cytoplasm] + 2-oxoglutarate [extracellular] => 2-oxoglutarate [cytoplasm] + H+ [extracellular] | several | - | KLMA_30093 | -
antiport: 2-oxoglutarate vs H+ [e]<=>[c] | 2-oxoglutarate [cytoplasm] + H+ [extracellular] => H+ [cytoplasm] + 2-oxoglutarate [extracellular] | several | - | KLMA_20795 | -
antiport: 2-oxoglutarate vs H+ [e]<=>[c] | H+ [cytoplasm] + 2-oxoglutarate [extracellular] => 2-oxoglutarate [cytoplasm] + H+ [extracellular] | several | - | KLMA_20795 | -
antiport: 2-oxoglutarate vs H+ [e]<=>[c] | 2-oxoglutarate [cytoplasm] + H+ [extracellular] => H+ [cytoplasm] + 2-oxoglutarate [extracellular] | several | - | KLMA_20485 | -
antiport: 2-oxoglutarate vs H+ [e]<=>[c] | H+ [cytoplasm] + 2-oxoglutarate [extracellular] => 2-oxoglutarate [cytoplasm] + H+ [extracellular] | several | - | KLMA_20485 | -
antiport: 2-oxoglutarate vs H+ [e]<=>[c] | 2-oxoglutarate [cytoplasm] + H+ [extracellular] => H+ [cytoplasm] + 2-oxoglutarate [extracellular] | several | - | KLMA_50433 | -
antiport: 2-oxoglutarate vs H+ [e]<=>[c] | H+ [cytoplasm] + 2-oxoglutarate [extracellular] => 2-oxoglutarate [cytoplasm] + H+ [extracellular] | several | - | KLMA_50433 | -
antiport: 2-oxoglutarate vs H+ [e]<=>[c] | 2-oxoglutarate [cytoplasm] + H+ [extracellular] => H+ [cytoplasm] + 2-oxoglutarate [extracellular] | several | - | KLMA_80068 | -
antiport: 2-oxoglutarate vs H+ [e]<=>[c] | H+ [cytoplasm] + 2-oxoglutarate [extracellular] => 2-oxoglutarate [cytoplasm] + H+ [extracellular] | several | - | KLMA_80068 | -
diffusion: 2-oxoglutarate [e]<=>[c] | 2-oxoglutarate [cytoplasm] => 2-oxoglutarate [extracellular] | several | - | KLMA_20691 | -
diffusion: 2-oxoglutarate [e]<=>[c] | 2-oxoglutarate [extracellular] => 2-oxoglutarate [cytoplasm] | several | - | KLMA_20691 | -
diffusion: 2-oxoglutarate [e]<=>[c] | 2-oxoglutarate [cytoplasm] => 2-oxoglutarate [extracellular] | several | - | KLMA_60040 | -
diffusion: 2-oxoglutarate [e]<=>[c] | 2-oxoglutarate [extracellular] => 2-oxoglutarate [cytoplasm] | several | - | KLMA_60040 | -
diffusion: 2-oxoglutarate [e]<=>[c] | 2-oxoglutarate [cytoplasm] => 2-oxoglutarate [extracellular] | several | - | KLMA_20459 | -
diffusion: 2-oxoglutarate [e]<=>[c] | 2-oxoglutarate [extracellular] => 2-oxoglutarate [cytoplasm] | several | - | KLMA_20459 | -
diffusion: 2-oxoglutarate [e]<=>[c] | 2-oxoglutarate [cytoplasm] => 2-oxoglutarate [extracellular] | several | - | KLMA_80367 | -
diffusion: 2-oxoglutarate [e]<=>[c] | 2-oxoglutarate [extracellular] => 2-oxoglutarate [cytoplasm] | several | - | KLMA_80367 | -
diffusion: 2-oxoglutarate [e]<=>[c] | 2-oxoglutarate [cytoplasm] => 2-oxoglutarate [extracellular] | several | - | KLMA_50592 | -
diffusion: 2-oxoglutarate [e]<=>[c] | 2-oxoglutarate [extracellular] => 2-oxoglutarate [cytoplasm] | several | - | KLMA_50592 | -
diffusion: 2-oxoglutarate [e]<=>[c] | 2-oxoglutarate [cytoplasm] => 2-oxoglutarate [extracellular] | several | - | KLMA_10712 | -
diffusion: 2-oxoglutarate [e]<=>[c] | 2-oxoglutarate [extracellular] => 2-oxoglutarate [cytoplasm] | several | - | KLMA_10712 | -
diffusion: 2-oxoglutarate [e]<=>[c] | 2-oxoglutarate [cytoplasm] => 2-oxoglutarate [extracellular] | several | - | KLMA_50274 | -
diffusion: 2-oxoglutarate [e]<=>[c] | 2-oxoglutarate [extracellular] => 2-oxoglutarate [cytoplasm] | several | - | KLMA_50274 | -
symport: oxaloacetate, succinate [e]<=>[c] | oxaloacetate [cytoplasm] + succinate [extracellular] => succinate [cytoplasm] + oxaloacetate [extracellular] | several | - | KLMA_30093 | -
symport: fumarate, oxaloacetate [e]<=>[c] | fumarate [cytoplasm] + oxaloacetate [extracellular] => oxaloacetate [cytoplasm] + fumarate [extracellular] | several | - | KLMA_30093 | -
symport: fumarate, oxaloacetate [e]<=>[c] | oxaloacetate [cytoplasm] + fumarate [extracellular] => fumarate [cytoplasm] + oxaloacetate [extracellular] | several | - | KLMA_30093 | -
symport: fumarate, oxaloacetate [e]<=>[c] | fumarate [cytoplasm] + oxaloacetate [extracellular] => oxaloacetate [cytoplasm] + fumarate [extracellular] | several | - | KLMA_20795 | -
symport: fumarate, oxaloacetate [e]<=>[c] | oxaloacetate [cytoplasm] + fumarate [extracellular] => fumarate [cytoplasm] + oxaloacetate [extracellular] | several | - | KLMA_20795 | -
antiport: fumarate vs succinate [c]<=>[m] | succinate [mitochondrion] + fumarate [cytoplasm] => fumarate [mitochondrion] + succinate [cytoplasm] | several | - | KLMA_70354 | -
antiport: fumarate vs succinate [c]<=>[m] | fumarate [mitochondrion] + succinate [cytoplasm] => succinate [mitochondrion] + fumarate [cytoplasm] | several | - | KLMA_70354 | -
antiport: fumarate vs succinate [c]<=>[m] | succinate [mitochondrion] + fumarate [cytoplasm] => fumarate [mitochondrion] + succinate [cytoplasm] | several | - | KLMA_60531 | -
antiport: fumarate vs succinate [c]<=>[m] | fumarate [mitochondrion] + succinate [cytoplasm] => succinate [mitochondrion] + fumarate [cytoplasm] | several | - | KLMA_60531 | -
antiport: fumarate vs succinate [c]<=>[m] | succinate [mitochondrion] + fumarate [cytoplasm] => fumarate [mitochondrion] + succinate [cytoplasm] | several | - | KLMA_60041 | -
antiport: fumarate vs succinate [c]<=>[m] | fumarate [mitochondrion] + succinate [cytoplasm] => succinate [mitochondrion] + fumarate [cytoplasm] | several | - | KLMA_60041 | -
antiport: fumarate vs succinate [c]<=>[m] | succinate [mitochondrion] + fumarate [cytoplasm] => fumarate [mitochondrion] + succinate [cytoplasm] | several | - | KLMA_30093 | -
antiport: fumarate vs succinate [c]<=>[m] | fumarate [mitochondrion] + succinate [cytoplasm] => succinate [mitochondrion] + fumarate [cytoplasm] | several | - | KLMA_30093 | -
antiport: fumarate vs succinate [c]<=>[m] | succinate [mitochondrion] + fumarate [cytoplasm] => fumarate [mitochondrion] + succinate [cytoplasm] | several | - | KLMA_20795 | -
antiport: fumarate vs succinate [c]<=>[m] | fumarate [mitochondrion] + succinate [cytoplasm] => succinate [mitochondrion] + fumarate [cytoplasm] | several | - | KLMA_20795 | -
antiport: fumarate vs succinate [c]<=>[m] | succinate [mitochondrion] + fumarate [cytoplasm] => fumarate [mitochondrion] + succinate [cytoplasm] | several | - | KLMA_20485 | -
antiport: fumarate vs succinate [c]<=>[m] | fumarate [mitochondrion] + succinate [cytoplasm] => succinate [mitochondrion] + fumarate [cytoplasm] | several | - | KLMA_20485 | -
antiport: fumarate vs succinate [c]<=>[m] | succinate [mitochondrion] + fumarate [cytoplasm] => fumarate [mitochondrion] + succinate [cytoplasm] | several | - | KLMA_50433 | -
antiport: fumarate vs succinate [c]<=>[m] | fumarate [mitochondrion] + succinate [cytoplasm] => succinate [mitochondrion] + fumarate [cytoplasm] | several | - | KLMA_50433 | -
antiport: fumarate vs succinate [e]<=>[c] | fumarate [cytoplasm] + succinate [extracellular] => succinate [cytoplasm] + fumarate [extracellular] | several | - | KLMA_70354 | -
antiport: fumarate vs succinate [e]<=>[c] | succinate [cytoplasm] + fumarate [extracellular] => fumarate [cytoplasm] + succinate [extracellular] | several | - | KLMA_70354 | -
antiport: fumarate vs succinate [e]<=>[c] | fumarate [cytoplasm] + succinate [extracellular] => succinate [cytoplasm] + fumarate [extracellular] | several | - | KLMA_60531 | -
antiport: fumarate vs succinate [e]<=>[c] | succinate [cytoplasm] + fumarate [extracellular] => fumarate [cytoplasm] + succinate [extracellular] | several | - | KLMA_60531 | -
antiport: fumarate vs succinate [e]<=>[c] | fumarate [cytoplasm] + succinate [extracellular] => succinate [cytoplasm] + fumarate [extracellular] | several | - | KLMA_60041 | -
antiport: fumarate vs succinate [e]<=>[c] | succinate [cytoplasm] + fumarate [extracellular] => fumarate [cytoplasm] + succinate [extracellular] | several | - | KLMA_60041 | -
antiport: fumarate vs succinate [e]<=>[c] | fumarate [cytoplasm] + succinate [extracellular] => succinate [cytoplasm] + fumarate [extracellular] | several | - | KLMA_30093 | -
antiport: fumarate vs succinate [e]<=>[c] | succinate [cytoplasm] + fumarate [extracellular] => fumarate [cytoplasm] + succinate [extracellular] | several | - | KLMA_30093 | -
antiport: fumarate vs succinate [e]<=>[c] | fumarate [cytoplasm] + succinate [extracellular] => succinate [cytoplasm] + fumarate [extracellular] | several | - | KLMA_20795 | -
antiport: fumarate vs succinate [e]<=>[c] | succinate [cytoplasm] + fumarate [extracellular] => fumarate [cytoplasm] + succinate [extracellular] | several | - | KLMA_20795 | -
antiport: fumarate vs succinate [e]<=>[c] | fumarate [cytoplasm] + succinate [extracellular] => succinate [cytoplasm] + fumarate [extracellular] | several | - | KLMA_20485 | -
antiport: fumarate vs succinate [e]<=>[c] | succinate [cytoplasm] + fumarate [extracellular] => fumarate [cytoplasm] + succinate [extracellular] | several | - | KLMA_20485 | -
antiport: fumarate vs succinate [e]<=>[c] | fumarate [cytoplasm] + succinate [extracellular] => succinate [cytoplasm] + fumarate [extracellular] | several | - | KLMA_50433 | -
antiport: fumarate vs succinate [e]<=>[c] | succinate [cytoplasm] + fumarate [extracellular] => fumarate [cytoplasm] + succinate [extracellular] | several | - | KLMA_50433 | -
diffusion: fumarate [e]<=>[c] | fumarate [cytoplasm] => fumarate [extracellular] | several | - | KLMA_20691 | -
diffusion: fumarate [e]<=>[c] | fumarate [extracellular] => fumarate [cytoplasm] | several | - | KLMA_20691 | -
diffusion: fumarate [e]<=>[c] | fumarate [cytoplasm] => fumarate [extracellular] | several | - | KLMA_60040 | -
diffusion: fumarate [e]<=>[c] | fumarate [extracellular] => fumarate [cytoplasm] | several | - | KLMA_60040 | -
diffusion: fumarate [e]<=>[c] | fumarate [cytoplasm] => fumarate [extracellular] | several | - | KLMA_20459 | -
diffusion: fumarate [e]<=>[c] | fumarate [extracellular] => fumarate [cytoplasm] | several | - | KLMA_20459 | -
diffusion: fumarate [e]<=>[c] | fumarate [cytoplasm] => fumarate [extracellular] | several | - | KLMA_80367 | -
diffusion: fumarate [e]<=>[c] | fumarate [extracellular] => fumarate [cytoplasm] | several | - | KLMA_80367 | -
diffusion: fumarate [e]<=>[c] | fumarate [cytoplasm] => fumarate [extracellular] | several | - | KLMA_50592 | -
diffusion: fumarate [e]<=>[c] | fumarate [extracellular] => fumarate [cytoplasm] | several | - | KLMA_50592 | -

Subsystem: Transport